97253.0 (lanl/friendlyNets): genome-scale metabolic model of Eubacterium plexicaudatum
File 97253.0.xml in the GitHub repository lanl/friendlyNets.

The model has 1049 reactions, 1030 metabolites and 1033 genes. Metabolites by compartment: cytosol 940, extracellular space 90.
The model file names no subsystems; reactions are grouped by the subsystem or pathway that their identifiers have in BiGG, VMH, KEGG or MetaCyc, so a group may be only a fragment of its pathway.

Subsystems (reactions, genes):
- Reactions with no subsystem: 256, 333
- Transport: 103, 134
- Exchange and demand reactions: 93, 0
- Purine metabolism: 58, 81
- Pyrimidine metabolism: 46, 48
- Fatty acid biosynthesis: 24, 16
- Phenylalanine, tyrosine and tryptophan biosynthesis: 21, 24
- Amino sugar and nucleotide sugar metabolism: 17, 26
- Glycine, serine and threonine metabolism: 17, 29
- Porphyrin and chlorophyll metabolism: 16, 18
- Glycolysis / Gluconeogenesis: 15, 47
- Arginine and proline metabolism: 15, 23
- Nicotinate and nicotinamide metabolism: 15, 14
- Lysine biosynthesis: 15, 12
- Galactose metabolism: 15, 36
- Cysteine and methionine metabolism: 14, 18
- Pentose phosphate pathway: 14, 20
- Fructose and mannose metabolism: 13, 15
- Pantothenate and CoA biosynthesis: 13, 9
- Pentose and glucuronate interconversions: 13, 12
- Starch and sucrose metabolism: 12, 43
- Alanine, aspartate and glutamate metabolism: 12, 30
- Terpenoid backbone biosynthesis: 12, 14
- Histidine metabolism: 11, 12
- Ubiquinone and other terpenoid-quinone biosynthesis: 11, 4
- Folate biosynthesis: 10, 6
- Valine, leucine and isoleucine biosynthesis: 10, 20
- Riboflavin metabolism: 9, 5
- One carbon pool by folate: 9, 15
- Thiamine metabolism: 8, 9
- Peptidoglycan biosynthesis: 7, 7
- Lipopolysaccharide biosynthesis: 7, 9
- Streptomycin biosynthesis: 6, 21
- Citrate cycle (TCA cycle): 6, 7
- Glyoxylate and dicarboxylate metabolism: 6, 8
- Fatty acid elongation: 6, 1
- Pyruvate metabolism: 6, 8
- Valine, leucine and isoleucine degradation: 5, 4
- Glycerophospholipid metabolism: 5, 11
- Propanoate metabolism: 5, 12
- biotin biosynthesis I: 5, 5
- Methane metabolism: 4, 6
- Biotin metabolism: 4, 4
- superpathway of chorismate metabolism: 4, 1
- D-Glutamine and D-glutamate metabolism: 3, 4
- beta-Alanine metabolism: 3, 6
- molybdenum cofactor biosynthesis: 3, 5
- ubiquinol-8 biosynthesis (eukaryotic): 3, 0
- Taurine and hypotaurine metabolism: 2, 3
- Carbon fixation in photosynthetic organisms: 2, 7
- Ascorbate and aldarate metabolism: 2, 1
- Lipoic acid metabolism: 2, 2
- Nitrogen metabolism: 2, 1
- fructoselysine and psicoselysine degradation: 2, 3
- adenosylcobalamin biosynthesis II (aerobic): 2, 4
- D-Alanine metabolism: 2, 5
- Butanoate metabolism: 2, 2
- Vitamin B6 metabolism: 2, 2
- Phenylalanine metabolism: 2, 5
- Glycerolipid metabolism: 2, 4
- long-chain fatty acid activation: 2, 1
- thiazole biosynthesis II (aerobic bacteria): 2, 2
- L-methionine biosynthesis I: 2, 0
- Biosynthesis of siderophore group nonribosomal peptides: 1, 1
- Benzoate degradation: 1, 2
- S-adenosyl-L-methionine cycle I: 1, 1
- (aminomethyl)phosphonate degradation: 1, 2
- D-arabinose degradation II: 1, 1
- spermine and spermidine degradation I: 1, 1
- Fatty Acid Degradation: 1, 1
- poly(ribitol phosphate) wall teichoic acid biosynthesis I (B. subtilis): 1, 1
- L-lysine biosynthesis I: 1, 1
- superoxide radicals degradation: 1, 1
- rubber biosynthesis: 1, 1
- glycerol degradation V: 1, 1
- Glutathione metabolism: 1, 2
- ATP biosynthesis: 1, 11
- ophiobolin F biosynthesis: 1, 1
- Sulfur metabolism: 1, 1
- 9-decynoate biosynthesis: 1, 4
- sedoheptulose bisphosphate bypass: 1, 3
- Xylene degradation: 1, 1
- thiamine diphosphate biosynthesis I (E. coli): 1, 2
- biotin biosynthesis II: 1, 1
- thiazole biosynthesis I (facultative anaerobic bacteria): 1, 3
- methylerythritol phosphate pathway I: 1, 1
- superpathway of fucose and rhamnose degradation: 1, 1
- glycogen degradation I: 1, 2
- Lysine degradation: 1, 0
- Tryptophan metabolism: 1, 0
- L-lysine degradation VII: 1, 0
- enterobacterial common antigen biosynthesis: 1, 0
- pyridoxal 5'-phosphate biosynthesis II: 1, 0
- Tyrosine metabolism: 1, 0
- L-histidine degradation V: 1, 0
- mixed acid fermentation: 1, 0
- L-cysteine degradation II: 1, 0

Biomass reaction biomass: 0.00719528 Calomide + 0.00719528 Mn2+ + 0.0251172 Phosphatidylglycerol dioctadecanoyl + 0.00309563 Stearoyllipoteichoic acid (n=24), linked, glucose substituted + 0.00719528 Heme + 0.0251172 Stearoylcardiolipin (B. subtilis) + 0.00309563 Stearoyllipoteichoic acid (n=24), linked, N-acetyl-D-glucosamine + 0.00309563 tcam + 0.00309563 Stearoyllipoteichoic acid (n=24), linked, D-alanine substituted + 0.00719528 Cl- + 0.00719528 Pyridoxal phosphate + 0.00719528 2-Demethylmenaquinone 8 + 0.0116907 dGTP + 0.00719528 S-Adenosyl-L-methionine + 0.409331 Glycine + 0.176189 L-Phenylalanine + RNA transcription + Protein biosynthesis + 0.00719528 Siroheme + 0.161028 L-Proline + 0.00719528 Tetrahydrofolate + 0.00719528 FAD + 0.0544956 L-Tryptophan + 0.0151845 TTP + 0.0424026 GTP + 0.00309563 glycerol teichoic acid (n=45), linked, unsubstituted + 0.11104 L-Tyrosine + 0.186842 L-Threonine + 0.00309563 Stearoyllipoteichoic acid (n=24), linked, unsubstituted + 0.267561 L-Alanine + 0.00719528 Sulfate + 0.0261242 CTP + 0.261005 L-Glutamine + 0.0251172 phosphatidylethanolamine dioctadecanoyl + 41.2914 ATP + 0.00719528 NADP + 0.056954 L-Cysteine + 0.00719528 Fe2+ + 0.00719528 BIOT + 0.193398 L-Arginine + 0.00719528 Putrescine + 0.34746 L-Leucine + 0.00719528 UDP-N-acetylglucosamine + 0.00719528 CoA + 0.00719528 ACP + 0.00719528 Spermidine + 0.148326 L-Aspartate + 0.00719528 TPP + 0.00309563 glycerol teichoic acid (n=45), linked, D-ala substituted + 0.00719528 Mg + 0.00309563 Bactoprenyl diphosphate + 0.00719528 NAD + DNA replication + 0.261005 L-Glutamate + 0.00309563 Peptidoglycan polymer (n subunits) + 0.0151845 dATP + 0.00719528 FMN + 0.00719528 Ca2+ + 0.00719528 K+ + 0.216753 L-Serine + 0.00719528 GSH + 0.00719528 Zn2+ + 0.00719528 Menaquinone 8 + 0.307716 L-Valine + 0.148326 L-Asparagine + 41.257 H+ + 0.0819482 L-Histidine + 0.113498 L-Methionine + 0.0116907 dCTP + 0.00719528 Riboflavin + 0.270429 L-Isoleucine + 0.0282247 UTP + 0.00719528 5-Methyltetrahydrofolate + 0.00719528 fe3 + 0.323695 L-Lysine + 0.00719528 10-Formyltetrahydrofolate + 0.00309563 glycerol teichoic acid (n=45), linked, glucose substituted + 0.00719528 Ubiquinone-8 + 0.00719528 Co2+ + 0.00719528 Cu2+ => 0.00719528 Cobinamide + 0.00719528 apo-ACP + 0.00719528 Dimethylbenzimidazole + Biomass + 41.2498 Phosphate + 41.257 ADP + 0.0123825 Peptidoglycan polymer (n-1 subunits) + 45.354 H2O + 0.184897 PPi